AGORA 1.03 Capnocytophaga granulosa ATCC 51502: Valine, leucine, and isoleucine metabolism
Organism: Capnocytophaga granulosa ATCC 51502
22 reactions and 8 genes.

1. Isoleucine Transaminase (ILETA), EC 2.6.1.42
   2-Oxoglutarate + L-isoleucine <-> 3-methyl-2-oxopentanoate + L-glutamate(1-)  (cytosol)
   Genes: 641143.3.peg.657

2. 3 methyl 2 oxopentanoate decarboxylase (3MOPDC2)
   3-methyl-2-oxopentanoate + H+ + Thiamine diphosphate -> 2-Methyl-1-hydroxybutyl-TPP + CO2  (cytosol)
   Genes: g.32240.CDS.2218 and g.32240.CDS.2218

3. LPAMMBT2
   2-Methyl-1-hydroxybutyl-TPP + lipoamide <-> S-(2-Methylbutanoyl)-dihydrolipoamide + Thiamine diphosphate  (cytosol)
   Genes: g.32240.CDS.2218 and g.32240.CDS.2218

4. (S)-2-methylbutanoyl-CoA:enzyme N6-(dihydrolipoyl)lysine S-(2-methylbutanoyl)transferase (2MEBCOADH)
   2-methylbutanoyl-CoA(4-) + dihydrolipoamide <-> S-(2-Methylbutanoyl)-dihydrolipoamide + CoA  (cytosol)
   Genes: g.32240.CDS.654

5. 3-methylbutanoyl-CoA:enzyme N6-(dihydrolipoyl)lysine (3MEBCOADH)
   dihydrolipoamide + Isovaleryl-CoA <-> S-(2-Methylbutanoyl)-dihydrolipoamide + CoA  (cytosol)
   Genes: g.32240.CDS.654

6. Branched-chain alpha-keto acid dehydrogenase, E1 component, beta subunit (EC 1.2.4.4) (3MOBDC2)
   3-methyl-2-oxobutanoate + H+ + Thiamine diphosphate -> 2-Methyl-1-hydroxypropyl-TPP + CO2  (cytosol)
   Genes: g.32240.CDS.2218 and g.32240.CDS.2218

7. LPAMMPT
   2-Methyl-1-hydroxypropyl-TPP + lipoamide <-> S-(2-Methylpropanoyl)-dihydrolipoamide + Thiamine diphosphate  (cytosol)
   Genes: g.32240.CDS.2218 and g.32240.CDS.2218

8. 2-methylpropanoyl-coa[c]:enzyme N6-(dihydrolipoyl)lysine (DHLCOALT)
   dihydrolipoamide + isobutyryl-CoA(4-) <-> S-(2-Methylpropanoyl)-dihydrolipoamide + CoA  (cytosol)
   Genes: g.32240.CDS.654

9. 4-methyl-2-oxopentanoate decarboxylase (4MOPDC2)
   4-methyl-2-oxopentanoate + H+ + Thiamine diphosphate -> 3-Methyl-1-hydroxybutyl-TPP + CO2  (cytosol)
   Genes: g.32240.CDS.2218 and g.32240.CDS.2218

10. LPAMMBT
   3-Methyl-1-hydroxybutyl-TPP + lipoamide <-> S-(3-Methylbutanoyl)-dihydrolipoamide + Thiamine diphosphate  (cytosol)
   Genes: g.32240.CDS.2218 and g.32240.CDS.2218

11. pyruvatethiamin diphosphate acetaldehydetransferase (ACLS_a)
   H+ + pyruvate + Thiamine diphosphate -> CO2 + Hydroxy ethyl Thiamin diphosphate  (cytosol)
   Genes: g.32240.CDS.629 and g.32240.CDS.1547

12. Lipoamide synthase (LPAMS)
   S-Acetyldihydrolipoamide + Thiamine diphosphate -> Hydroxy ethyl Thiamin diphosphate + lipoamide  (cytosol)
   Genes: g.32240.CDS.629 and g.32240.CDS.1547

13. 2-oxoisovalerate dehydrogenase (acylating; 3-methyl-2-oxopentanoate) (OIVD3), EC 1.2.1, 1.2.1.25
   3-methyl-2-oxopentanoate + CoA + NAD+ -> 2-methylbutanoyl-CoA(4-) + CO2 + NADH  (cytosol)

14. (S)-2-methylbutanoyl-CoA:oxygen 2,3-oxidoreductase (ACOAD20), EC 1.3.99.2
   2 2-methylbutanoyl-CoA(4-) + O2 -> 2 2-methylcrotonoyl-CoA(4-) + 2 H2O  (cytosol)
   Genes: g.32240.CDS.1463

15. Leucine Transaminase (LEUTA), EC 2.6.1.42, 2.6.1.6, 2.6.1.67
   2-Oxoglutarate + L-leucine <-> 4-methyl-2-oxopentanoate + L-glutamate(1-)  (cytosol)
   Genes: 641143.3.peg.657

16. 2-oxoisovalerate dehydrogenase (acylating; 4-methyl-2-oxopentaoate) (OIVD1r), EC 1.2.1, 1.2.1.25
   4-methyl-2-oxopentanoate + CoA + NAD+ <-> CO2 + Isovaleryl-CoA + NADH  (cytosol)

17. Valine Transaminase (VALTA), EC 2.6.1.42, 2.6.1.6
   2-Oxoglutarate + L-valine <-> 3-methyl-2-oxobutanoate + L-glutamate(1-)  (cytosol)
   Genes: 641143.3.peg.657

18. 2-oxoisovalerate dehydrogenase (acylating; 3-methyl-2-oxobutanoate) (OIVD2), EC 1.2.1.25
   3-methyl-2-oxobutanoate + CoA + NAD+ -> CO2 + isobutyryl-CoA(4-) + NADH  (cytosol)

19. acyl-CoA dehydrogenase (Isobutiryl-CoA) (ACOADH2), EC 1.3.99.2
   2 isobutyryl-CoA(4-) + O2 -> 2 2-Methylprop-2-enoyl-CoA + 2 H2O  (cytosol)
   Genes: g.32240.CDS.1463

20. Leucine oxidation by gut bacteria (LEUO)
   2 H2O + 3 L-leucine -> CO2 + 2 Isocaproate + Isovalerate, 3-Methylbutanoate + 3 Ammonium  (cytosol)

21. Methylcrotonyl-CoA carboxylase (MCCCr)
   3-methylbut-2-enoyl-CoA(4-) + ATP + Bicarbonate <-> trans-3-methylglutaconyl-CoA(5-) + ADP + H+ + phosphate  (cytosol)
   Genes: unknown gene and g.32240.CDS.1281

22. (S)-3-Hydroxy-3-methylglutaryl-CoA hydro-lyase (MGCOAH)
   Hydroxymethylglutaryl-CoA <-> trans-3-methylglutaconyl-CoA(5-) + H2O  (cytosol)
   Genes: g.32240.CDS.315 or g.32240.CDS.315